One subsystem of Model Exported from COBRA Toolbox (hongzhonglu/yeast_GEM_multi_omics_analysis), a genome-scale metabolic model of Saccharomyces cerevisiae S288C: 3 reactions and 2 genes.

- ATP + CoA + itaconate <=> ADP + itaconyl-CoA + phosphate in the cytoplasm. itaconate-CoA ligase (ADP-forming), encoded by LSC2 [YGR244C] and LSC1 [YOR142W].
- cis-aconitate <=> trans-aconitate in the cytoplasm. spontaneous cis-aconitate(3-) to trans-aconitate, no gene assigned.
- cis-aconitate <=> trans-aconitate in the cytoplasm. spontaneous cis-aconitate(3-) to trans-aconitate, no gene assigned.

Subsystem: C5-branched dibasic acid metabolism